Lysine degradation in Achromobacter
Subsystem of Fig3A_workspace (cristalzucsd/Achromobacter_xylosoxidans), a genome-scale metabolic model of Achromobacter. It holds 3 reactions and 2 genes.
The model file names no subsystems; reactions are grouped by the subsystem or pathway that their identifiers have in BiGG, VMH, KEGG or MetaCyc, so a group may be only a fragment of its pathway.

1. ALDH 1
   H2O + (S)-Methylmalonate semialdehyde + NAD+ ⇌ 2 H+ + Methylmalonate + NADH  (cytosol)

2. R_GCDH
   Glutaryl-CoA mitochondria ⇌ Crotonoyl-CoA + CO2 + H+  (cytosol)
   Genes: G_fig_222_273_peg_4826

3. R_OGDE1
   2 Oxoadipate + H+ + Lipoamide → S-Glutaryldihydrolipoamide + CO2  (cytosol)
   Genes: G_fig_222_273_peg_1498